SRR9275357.asm1 (Gibbons-Lab/2021_microbiome_course_data): Threonine and Lysine Metabolism
Organism: an organism or community that the file does not name
16 reactions and 20 genes.
The model file names no subsystems; reactions are grouped by the subsystem or pathway that their identifiers have in BiGG, VMH, KEGG or MetaCyc, so a group may be only a fragment of its pathway.

- L-Aspartate + ATP <=> 4-Phospho-L-aspartate + ADP in the cytosol. Aspartate kinase (EC 2.7.2.4), encoded by k141_20_56 or k141_63_21. Rhea 23776, 23777; KEGG R00480; MetaNetX MNXR96085.
- L-Aspartate 4-semialdehyde + NADP+ + Phosphate <=> 4-Phospho-L-aspartate + H+ + NADPH in the cytosol. Aspartate-semialdehyde dehydrogenase (EC 1.2.1.11), encoded by k141_63_19. Rhea 24284, 24285; KEGG R02291; MetaNetX MNXR96039.
- L-Allo-threonine + NADP+ <=> L-2-Amino-3-oxobutanoate + H+ + NADPH in the cytosol. L-allo-threonine dehydrogenase (EC 1.1.1.381), no gene assigned. Rhea 30055, 30056; KEGG R10851; MetaNetX MNXR96121.
- L-Homoserine + NADP+ <=> L-Aspartate 4-semialdehyde + H+ + NADPH in the cytosol. Homoserine dehydrogenase (NADPH) (EC 1.1.1.3), encoded by k141_63_21 or k141_8_39. Rhea 15761, 15762; KEGG R01775; MetaNetX MNXR100734.
- L-Aspartate 4-semialdehyde + Pyruvate => 2,3-Dihydrodipicolinate + 2 H2O + H+ in the cytosol. Dihydrodipicolinate synthase, encoded by k141_20_37. Rhea 14845, 14846; MetaNetX MNXR125801.
- 2,3-Dihydrodipicolinate + H+ + NADPH => NADP+ + 2,3,4,5-Tetrahydrodipicolinate in the cytosol. Dihydrodipicolinate reductase (NADPH) (EC 1.3.1.26), encoded by k141_20_38. MetaNetX MNXR134418.
- H2O + Succinyl-CoA + 2,3,4,5-Tetrahydrodipicolinate => CoA + N-Succinyl-2-L-amino-6-oxoheptanedioate in the cytosol. Tetrahydrodipicolinate succinylase (EC 2.3.1.117), encoded by k141_71_100 or k141_74_3. Rhea 17325, 17326; KEGG R04365; MetaNetX MNXR104806.
- 2-Oxoglutarate + N-Succinyl-LL-2,6-diaminoheptanedioate <=> L-Glutamate + N-Succinyl-2-L-amino-6-oxoheptanedioate in the cytosol. Succinyldiaminopimelate transaminase (EC 2.6.1.17), encoded by k141_14_4 or k141_37_65 or k141_4_34 or k141_71_81. Rhea 11960, 11961; KEGG R04475; MetaNetX MNXR104301.
- ATP + L-Homoserine => ADP + H+ + O-Phospho-L-homoserine in the cytosol. Homoserine kinase (EC 2.7.1.39), encoded by k141_8_40. Rhea 13985, 13986; KEGG R01771; MetaNetX MNXR100737.
- H2O + O-Phospho-L-homoserine => Phosphate + L-Threonine in the cytosol. Threonine synthase (EC 4.2.3.1), encoded by k141_71_53. Rhea 10840, 10841; KEGG R01466; MetaNetX MNXR104846.
- L-Threonine => Acetaldehyde + Glycine in the cytosol. Threonine aldolase (EC 4.1.2.48, 4.1.2.5), encoded by k141_16_18 or k141_71_52. Rhea 19625, 19626; KEGG R00751; MetaNetX MNXR104833.
- H2O + N-Succinyl-LL-2,6-diaminoheptanedioate => LL-2,6-Diaminoheptanedioate + Succinate in the cytosol. Succinyl-diaminopimelate desuccinylase (EC 3.5.1.18), encoded by k141_8_45. Rhea 22608, 22609; KEGG R02734; MetaNetX MNXR104300.
- LL-2,6-Diaminoheptanedioate <=> Meso-2,6-Diaminoheptanedioate in the cytosol. Diaminopimelate epimerase (EC 5.1.1.7), encoded by k141_18_44. Rhea 15393, 15394; KEGG R02735; MetaNetX MNXR97143.
- Meso-2,6-Diaminoheptanedioate + H+ => CO2 + L-Lysine in the cytosol. Diaminopimelate decarboxylase (EC 4.1.1.20), encoded by k141_8_38. Rhea 15101, 15102; KEGG R00451; MetaNetX MNXR97141.
- H+ + L-Lysine => 1,5-Diaminopentane + CO2 in the cytosol. Lysine decarboxylase (EC 4.1.1.18), encoded by k141_1_48. Rhea 22352, 22353; KEGG R00462; MetaNetX MNXR101256.
- L-Allo-threonine => Acetaldehyde + Glycine in the cytosol. L-allo-Threonine Aldolase, encoded by k141_71_52.